2702.164 (emmamglass/bacterialvaginosis_interactions): One carbon pool by folate
Organism: Gardnerella vaginalis
14 reactions and 9 genes.
The model file names no subsystems; reactions are grouped by the subsystem or pathway that their identifiers have in BiGG, VMH, KEGG or MetaCyc, so a group may be only a fragment of its pathway.
Gene identifiers with a prefix, such as lpil:LIP_0154, appear to be sequence matches in KEGG and can belong to other species.

- 5-Formyltetrahydrofolate + ATP => ADP + Phosphate + 5-10-Methenyltetrahydrofolate in the cytosol. 5-Formyltetrahydrofolate Cyclo-Ligase (EC 6.3.3.2), encoded by lpil:LIP_0154.
- H+ + 10-Formyltetrahydrofolate <=> 5-10-Methenyltetrahydrofolate + H2O in the cytosol. Methenyltetrahydrofolate Cyclohydrolase (EC 3.5.4.9), encoded by gvg:HMPREF0421_20985.
- NADPH + 5-10-Methenyltetrahydrofolate <=> NADP + 5-10-Methylenetetrahydrofolate in the cytosol. Methylenetetrahydrofolate Dehydrogenase (Nadp+) (EC 1.5.1.5), encoded by gvg:HMPREF0421_20985.
- NADH + H+ + 5-10-Methylenetetrahydrofolate <=> NAD + 5-Methyltetrahydrofolate in the cytosol. 5-Methyltetrahydrofolate:Nad+ Oxidoreductase (EC 1.5.1.20), encoded by gvh:HMPREF9231_0818.
- NADPH + H+ + 5-10-Methylenetetrahydrofolate <=> NADP + 5-Methyltetrahydrofolate in the cytosol. 5,10-methylenetetrahydrofolate reductase (FADH)-(NADP) (EC 1.5.1.20), encoded by gvh:HMPREF9231_0818.
- 2 H+ + Tetrahydrofolate + N-Formyl-GAR <=> H2O + 5-10-Methenyltetrahydrofolate + GAR in the cytosol. N2-Formyl-N1-(5-phospho-D-ribosyl)glycinamide formyltransferase (EC 2.1.2.2), encoded by gvg:HMPREF0421_20872.
- L-Methionyl-tRNA + 10-Formyltetrahydrofolate <=> N-Formylmethionyl-tRNA + H+ + Tetrahydrofolate in the cytosol. 10-Formyltetrahydrofolate:L-methionyl-tRNA N-formyltransferase (EC 2.1.2.9), encoded by gvg:HMPREF0421_20794 or eat:EAT1b_2867 or tmr:Tmar_0918.
- ATP + Formate + Tetrahydrofolate <=> ADP + Phosphate + 10-Formyltetrahydrofolate in the cytosol. Formate--Tetrahydrofolate Ligase (EC 6.3.4.3), encoded by gvg:HMPREF0421_20275.
- Folate + 2 NADPH + 2 H+ <=> 2 NADP + Tetrahydrofolate in the cytosol. 5,6,7,8-Tetrahydrofolate:Nadp+ Oxidoreductase (EC 1.5.1.3), encoded by gvg:HMPREF0421_20548.
- NADP + Tetrahydrofolate <=> NADPH + H+ + Dihydrofolate in the cytosol. 5,6,7,8-tetrahydrofolate:NADP+ oxidoreductase (EC 1.5.1.3), encoded by gvg:HMPREF0421_20548.
- NAD + Dihydrofolate <=> NADH + H+ + Folate in the cytosol. Dihydrofolate:NAD+ oxidoreductase (EC 1.5.1.3), encoded by gvg:HMPREF0421_20548.
- 2 NAD + Tetrahydrofolate <=> 2 NADH + 2 H+ + Folate in the cytosol. 5,6,7,8-Tetrahydrofolate:NAD+ oxidoreductase (EC 1.5.1.3), encoded by gvg:HMPREF0421_20548.
- NADP + Dihydrofolate <=> NADPH + H+ + Folate in the cytosol. Dihydrofolate:NADP+ oxidoreductase (EC 1.5.1.3), encoded by gvg:HMPREF0421_20548.
- NADH + H+ + Dihydrofolate <=> NAD + Tetrahydrofolate in the cytosol. 5,6,7,8-Tetrahydrofolate:NAD+ oxidoreductase (EC 1.5.1.3), encoded by gvg:HMPREF0421_20548.